# Metabolic pathways - Methanoculleus chikugoensis (part 2 of 5)
KEGG pathway mchk01100
Organism: Methanoculleus chikugoensis (Prokaryotes > Archaea > Methanobacteriota > Methanoculleus)
Projected from a reference pathway through KEGG orthologs, so not all of it need apply to this organism.
Only part of this genome's gene assignments is listed here.

Ornithine biosynthesis, glutamate => ornithine (module M00028, complete in this genome):
(5) N-Acetylornithine <=> L-Ornithine. N-Acetylornithine + L-Glutamate <=> L-Ornithine + N-Acetyl-L-glutamate (R02282, EC 2.3.1.35). Catalysed by glutamate N-acetyltransferase / amino-acid N-acetyltransferase: MchiMG62_03260.

Pyrimidine ribonucleotide biosynthesis, UMP => UDP/UTP,CDP/CTP (module M00052, complete in this genome):
(1) UMP <=> UDP. ATP + UMP <=> ADP + UDP (R00158, EC 2.7.4.22). Catalysed by uridylate kinase: MchiMG62_11600.
(2) UDP <=> UTP. ATP + UDP <=> ADP + UTP (R00156, EC 2.7.4.6). Catalysed by nucleoside-diphosphate kinase: MchiMG62_08410.
(3) UTP <=> CTP. ATP + UTP + Ammonia <=> ADP + Orthophosphate + CTP (R00571, EC 6.3.4.2). Catalysed by CTP synthase: pyrG (MchiMG62_21980). Alternatively: ATP + UTP + L-Glutamine + H2O <=> ADP + Orthophosphate + CTP + L-Glutamate (R00573, EC 6.3.4.2). Catalysed by CTP synthase: pyrG.
(4) CTP <=> CDP. ATP + CDP <=> ADP + CTP (R00570, EC 2.7.4.6). Catalysed by nucleoside-diphosphate kinase: MchiMG62_08410.

Molybdenum cofactor biosynthesis, GTP => molybdenum cofactor (module M00880, complete in this genome):
(1) GTP <=> (8S)-3',8-Cyclo-7,8-dihydroguanosine 5'-triphosphate. GTP + S-Adenosyl-L-methionine + Reduced acceptor <=> (8S)-3',8-Cyclo-7,8-dihydroguanosine 5'-triphosphate + 5'-Deoxyadenosine + L-Methionine + Acceptor (R09394, EC 4.1.99.22). Catalysed by GTP 3',8-cyclase: MchiMG62_16540.
(2) (8S)-3',8-Cyclo-7,8-dihydroguanosine 5'-triphosphate <=> Precursor Z. (8S)-3',8-Cyclo-7,8-dihydroguanosine 5'-triphosphate + H2O <=> Precursor Z + Diphosphate (R11372, EC 4.6.1.17). Catalysed by cyclic pyranopterin monophosphate synthase: MchiMG62_18640.
(3) Precursor Z <=> Molybdopterin. Precursor Z + 2 Thiocarboxy-[sulfur-carrier protein] <=> Molybdopterin + 2 Sulfur-carrier protein (R09395, EC 2.8.1.12). Catalysed by molybdopterin synthase catalytic subunit: MchiMG62_08780, MchiMG62_15180.
(4) Molybdopterin <=> Adenylated molybdopterin. ATP + Molybdopterin <=> Diphosphate + Adenylated molybdopterin (R09726, EC 2.7.7.75). Catalysed by molybdopterin adenylyltransferase: MchiMG62_02120.
(5) Adenylated molybdopterin <=> Molybdoenzyme molybdenum cofactor. Adenylated molybdopterin + Molybdate <=> Molybdoenzyme molybdenum cofactor + AMP + H2O (R09735, EC 2.10.1.1). Catalysed by molybdopterin molybdotransferase: MchiMG62_04950, moeA2_1 (MchiMG62_05330), MchiMG62_05340, moeA2_2 (MchiMG62_11730).

Thiamine biosynthesis, archaea, AIR (+ NAD+) => TMP/TPP (module M00896, complete in this genome):
(1) Glycine + NAD+ <=> ADP-5-ethyl-4-methylthiazole-2-carboxylate. NAD+ + Glycine + Hydrogen sulfide <=> Nicotinamide + ADP-5-ethyl-4-methylthiazole-2-carboxylate + 3 H2O (R12026, EC 2.4.2.59). Catalysed by sulfide-dependent adenosine diphosphate thiazole synthase: MchiMG62_25690.
(2) ADP-5-ethyl-4-methylthiazole-2-carboxylate <=> 2-(2-Carboxy-4-methylthiazol-5-yl)ethyl phosphate. Reaction R10711.
(3) New starting compound: Aminoimidazole ribotide <=> 4-Amino-2-methyl-5-(phosphooxymethyl)pyrimidine. Aminoimidazole ribotide + S-Adenosyl-L-methionine <=> 4-Amino-2-methyl-5-(phosphooxymethyl)pyrimidine + 5'-Deoxyadenosine + L-Methionine + Formate + CO (R03472, EC 4.1.99.17). Catalysed by phosphomethylpyrimidine synthase: MchiMG62_02440, MchiMG62_17250.
(4) 4-Amino-2-methyl-5-(phosphooxymethyl)pyrimidine <=> 4-Amino-5-hydroxymethyl-2-methylpyrimidine diphosphate. ATP + 4-Amino-2-methyl-5-(phosphooxymethyl)pyrimidine <=> ADP + 4-Amino-5-hydroxymethyl-2-methylpyrimidine diphosphate (R04509, EC 2.7.4.7). Catalysed by hydroxymethylpyrimidine/phosphomethylpyrimidine kinase: MchiMG62_14220.
(5) 4-Amino-5-hydroxymethyl-2-methylpyrimidine diphosphate + 2-(2-Carboxy-4-methylthiazol-5-yl)ethyl phosphate <=> Thiamin monophosphate. 4-Amino-5-hydroxymethyl-2-methylpyrimidine diphosphate + 2-(2-Carboxy-4-methylthiazol-5-yl)ethyl phosphate <=> Thiamin monophosphate + Diphosphate + CO2 (R10712, EC 2.5.1.3). Catalysed by thiamine-phosphate pyrophosphorylase: thiE (MchiMG62_03880).
(6) Thiamin monophosphate <=> Thiamin diphosphate. ATP + Thiamin monophosphate <=> ADP + Thiamin diphosphate (R00617, EC 2.7.4.16). Catalysed by thiamine-monophosphate kinase: thiL (MchiMG62_06050).

GDP-D-Rha4N biosynthesis, Fru-6P => GDP-D-Rha4N (module M01006, complete in this genome):
(1) D-Fructose 6-phosphate <=> D-Mannose 6-phosphate. D-Mannose 6-phosphate <=> D-Fructose 6-phosphate (R00772, EC 5.3.1.8). Catalysed by mannose-1-phosphate guanylyltransferase / mannose-6-phosphate isomerase: MchiMG62_08830.
(2) D-Mannose 6-phosphate <=> D-Mannose 1-phosphate (R01818, EC 5.4.2.8). Catalysed by phosphomannomutase: MchiMG62_01380; phosphomannomutase / phosphoglucomutase: MchiMG62_08770.
(3) D-Mannose 1-phosphate <=> GDP-mannose. GTP + D-Mannose 1-phosphate <=> Diphosphate + GDP-mannose (R00885, EC 2.7.7.13). Catalysed by mannose-1-phosphate guanylyltransferase: MchiMG62_23020; mannose-1-phosphate guanylyltransferase / mannose-6-phosphate isomerase: MchiMG62_08830.
(4) GDP-mannose <=> GDP-4-dehydro-6-deoxy-D-mannose. GDP-mannose <=> GDP-4-dehydro-6-deoxy-D-mannose + H2O (R00888, EC 4.2.1.47). Catalysed by GDPmannose 4,6-dehydratase: gmd (MchiMG62_18340).
(5) GDP-4-dehydro-6-deoxy-D-mannose <=> GDP-4-amino-4,6-dideoxy-alpha-D-mannose. GDP-4-amino-4,6-dideoxy-alpha-D-mannose + 2-Oxoglutarate <=> GDP-4-dehydro-6-deoxy-D-mannose + L-Glutamate (R10460, EC 2.6.1.102). Catalysed by perosamine synthetase: MchiMG62_25500.

Adenine ribonucleotide biosynthesis, IMP => ADP,ATP (module M00049, complete in this genome):
(1) IMP <=> N6-(1,2-Dicarboxyethyl)-AMP. GTP + IMP + L-Aspartate <=> GDP + Orthophosphate + N6-(1,2-Dicarboxyethyl)-AMP (R01135, EC 6.3.4.4). Catalysed by adenylosuccinate synthase: MchiMG62_02160.
(2) N6-(1,2-Dicarboxyethyl)-AMP <=> AMP. N6-(1,2-Dicarboxyethyl)-AMP <=> Fumarate + AMP (R01083, EC 4.3.2.2). Catalysed by adenylosuccinate lyase: MchiMG62_09050.
(3) AMP <=> ADP. ATP + AMP <=> 2 ADP (R00127, EC 2.7.4.3). Catalysed by adenylate kinase: MchiMG62_07140; adenylate kinase: MchiMG62_22020.
(4) ADP <=> ATP. ATP + NDP <=> ADP + Nucleoside triphosphate (R00331, EC 2.7.4.6). Catalysed by nucleoside-diphosphate kinase: MchiMG62_08410.

UDP-GlcNAc biosynthesis, prokaryotes, Fru-6P => UDP-GlcNAc (module M00909, complete in this genome):
(1) D-Fructose 6-phosphate <=> D-Glucosamine 6-phosphate. L-Glutamine + D-Fructose 6-phosphate <=> L-Glutamate + D-Glucosamine 6-phosphate (R00768, EC 2.6.1.16). Catalysed by glutamine---fructose-6-phosphate transaminase (isomerizing): glmS (MchiMG62_25480).
(2) D-Glucosamine 6-phosphate <=> alpha-D-Glucosamine 1-phosphate. alpha-D-Glucosamine 1-phosphate <=> D-Glucosamine 6-phosphate (R02060, EC 5.4.2.10). Catalysed by phosphoglucosamine mutase: glmM (MchiMG62_25450).
(3) alpha-D-Glucosamine 1-phosphate <=> N-Acetyl-alpha-D-glucosamine 1-phosphate. Acetyl-CoA + alpha-D-Glucosamine 1-phosphate <=> CoA + N-Acetyl-alpha-D-glucosamine 1-phosphate (R05332, EC 2.3.1.157). Catalysed by UDP-N-acetylglucosamine diphosphorylase / glucose-1-phosphate thymidylyltransferase / UDP-N-acetylgalactosamine diphosphorylase / glucosamine-1-phosphate N-acetyltransferase / galactosamine-1-phosphate N-acetyltransferase: MchiMG62_25460.
(4) N-Acetyl-alpha-D-glucosamine 1-phosphate <=> UDP-N-acetyl-alpha-D-glucosamine. UTP + N-Acetyl-alpha-D-glucosamine 1-phosphate <=> Diphosphate + UDP-N-acetyl-alpha-D-glucosamine (R00416, EC 2.7.7.23). Catalysed by UDP-N-acetylglucosamine diphosphorylase / glucose-1-phosphate thymidylyltransferase / UDP-N-acetylgalactosamine diphosphorylase / glucosamine-1-phosphate N-acetyltransferase / galactosamine-1-phosphate N-acetyltransferase: MchiMG62_25460.

Thiamine salvage pathway, HMP/HET => TMP (module M00899, complete in this genome):
(1) 5-(2-Hydroxyethyl)-4-methylthiazole <=> 4-Methyl-5-(2-phosphooxyethyl)thiazole. ATP + 5-(2-Hydroxyethyl)-4-methylthiazole <=> ADP + 4-Methyl-5-(2-phosphooxyethyl)thiazole (R04448, EC 2.7.1.50). Catalysed by hydroxyethylthiazole kinase: thiM (MchiMG62_03890).
(2) New starting compound: 4-Amino-5-hydroxymethyl-2-methylpyrimidine <=> 4-Amino-2-methyl-5-(phosphooxymethyl)pyrimidine. ATP + 4-Amino-5-hydroxymethyl-2-methylpyrimidine <=> ADP + 4-Amino-2-methyl-5-(phosphooxymethyl)pyrimidine (R03471, EC 2.7.1.49). Catalysed by hydroxymethylpyrimidine/phosphomethylpyrimidine kinase: MchiMG62_14220.
(3) 4-Amino-2-methyl-5-(phosphooxymethyl)pyrimidine <=> 4-Amino-5-hydroxymethyl-2-methylpyrimidine diphosphate. Reaction R04509 (MchiMG62_14220), as in step 4 of module M00896.
(4) 4-Amino-5-hydroxymethyl-2-methylpyrimidine diphosphate + 4-Methyl-5-(2-phosphooxyethyl)thiazole <=> Thiamin monophosphate. 4-Amino-5-hydroxymethyl-2-methylpyrimidine diphosphate + 4-Methyl-5-(2-phosphooxyethyl)thiazole <=> Diphosphate + Thiamin monophosphate (R03223, EC 2.5.1.3). Catalysed by thiamine-phosphate pyrophosphorylase: thiE.

C10-C20 isoprenoid biosynthesis, bacteria (module M00364, complete in this genome):
(1) Dimethylallyl diphosphate + Isopentenyl diphosphate <=> Geranyl diphosphate. Dimethylallyl diphosphate + Isopentenyl diphosphate <=> Diphosphate + Geranyl diphosphate (R01658, EC 2.5.1.1). Catalysed by geranylgeranyl diphosphate synthase, type I: MchiMG62_20790.
(2) Geranyl diphosphate + Isopentenyl diphosphate <=> trans,trans-Farnesyl diphosphate. Geranyl diphosphate + Isopentenyl diphosphate <=> Diphosphate + trans,trans-Farnesyl diphosphate (R02003, EC 2.5.1.10). Catalysed by geranylgeranyl diphosphate synthase, type I: MchiMG62_20790.
(3) trans,trans-Farnesyl diphosphate + Isopentenyl diphosphate <=> Geranylgeranyl diphosphate. trans,trans-Farnesyl diphosphate + Isopentenyl diphosphate <=> Diphosphate + Geranylgeranyl diphosphate (R02061, EC 2.5.1.29). Catalysed by geranylgeranyl diphosphate synthase, type I: MchiMG62_20790.

Isoleucine biosynthesis, pyruvate => 2-oxobutanoate (module M00535, complete in this genome):
(1) Pyruvate <=> (R)-2-Methylmalate. Acetyl-CoA + Pyruvate + H2O <=> (R)-2-Methylmalate + CoA (R07399, EC 2.3.3.21). Catalysed by (R)-citramalate synthase: MchiMG62_12060.
(2) (R)-2-Methylmalate <=> 2-Methylmaleate. (R)-2-Methylmalate <=> 2-Methylmaleate + H2O (R03896, EC 4.2.1.35). Catalysed by 3-isopropylmalate/(R)-2-methylmalate dehydratase large subunit: MchiMG62_22570; 3-isopropylmalate/(R)-2-methylmalate dehydratase small subunit: MchiMG62_22560.
(3) 2-Methylmaleate <=> D-erythro-3-Methylmalate. 2-Methylmaleate + H2O <=> D-erythro-3-Methylmalate (R03898, EC 4.2.1.35). Catalysed by 3-isopropylmalate/(R)-2-methylmalate dehydratase large subunit: MchiMG62_22570; 3-isopropylmalate/(R)-2-methylmalate dehydratase small subunit: MchiMG62_22560.
(4) D-erythro-3-Methylmalate <=> 2-Oxobutanoate. Reaction R00994.

UDP-Glc biosynthesis, Glc => UDP-Glc (module M00549, complete in this genome):
(1) alpha-D-Glucose <=> alpha-D-Glucose 6-phosphate. Reaction R01786 (MchiMG62_01970), as in step 1 of module M00001.
(2) alpha-D-Glucose 6-phosphate <=> D-Glucose 1-phosphate. D-Glucose 1-phosphate <=> alpha-D-Glucose 6-phosphate (R00959, EC 5.4.2.2). Catalysed by phosphomannomutase / phosphoglucomutase: MchiMG62_08770.
(3) D-Glucose 1-phosphate <=> UDP-glucose. UTP + D-Glucose 1-phosphate <=> Diphosphate + UDP-glucose (R00289, EC 2.7.7.9). Catalysed by UTP--glucose-1-phosphate uridylyltransferase: galU (MchiMG62_18300).

Pentose phosphate pathway, archaea, fructose-6P => ribose-5P (module M00580, complete in this genome):
(1) D-Fructose 6-phosphate <=> D-arabino-Hex-3-ulose 6-phosphate. D-arabino-Hex-3-ulose 6-phosphate <=> D-Fructose 6-phosphate (R05339, EC 5.3.1.27). Catalysed by 6-phospho-3-hexuloisomerase: MchiMG62_08290, hxlB (MchiMG62_16740); 3-hexulose-6-phosphate synthase / 6-phospho-3-hexuloisomerase: MchiMG62_08670.
(2) D-arabino-Hex-3-ulose 6-phosphate <=> D-Ribulose 5-phosphate. D-Ribulose 5-phosphate + Formaldehyde <=> D-arabino-Hex-3-ulose 6-phosphate (R05338, EC 4.1.2.43). Catalysed by bifunctional enzyme Fae/Hps: fae (MchiMG62_12270); 3-hexulose-6-phosphate synthase / 6-phospho-3-hexuloisomerase: MchiMG62_08670.
(3) D-Ribulose 5-phosphate <=> D-Ribose 5-phosphate. D-Ribose 5-phosphate <=> D-Ribulose 5-phosphate (R01056, EC 5.3.1.6). Catalysed by ribose 5-phosphate isomerase A: rpiA (MchiMG62_15830).

Leucine biosynthesis, 2-oxoisovalerate => 2-oxoisocaproate (module M00432, complete in this genome):
(1) 3-Methyl-2-oxobutanoic acid + Acetyl-CoA <=> alpha-Isopropylmalate. alpha-Isopropylmalate + CoA <=> Acetyl-CoA + 3-Methyl-2-oxobutanoic acid + H2O (R01213, EC 2.3.3.13). Catalysed by 2-isopropylmalate synthase: MchiMG62_18750.
(2) alpha-Isopropylmalate => (2R,3S)-3-Isopropylmalate. alpha-Isopropylmalate <=> 2-Isopropylmaleate + H2O (R03968, EC 4.2.1.33). Catalysed by 3-isopropylmalate/(R)-2-methylmalate dehydratase large subunit: MchiMG62_22570; 3-isopropylmalate/(R)-2-methylmalate dehydratase small subunit: MchiMG62_22560. Then: (2R,3S)-3-Isopropylmalate <=> 2-Isopropylmaleate + H2O (R04001, EC 4.2.1.33). Catalysed by 3-isopropylmalate/(R)-2-methylmalate dehydratase large subunit: MchiMG62_22570; 3-isopropylmalate/(R)-2-methylmalate dehydratase small subunit: MchiMG62_22560.
(3) (2R,3S)-3-Isopropylmalate <=> 4-Methyl-2-oxopentanoate. Reaction R04426 then R01652.

Pyruvate oxidation, pyruvate => acetyl-CoA (module M00307, complete in this genome):
(1) Pyruvate + Thiamin diphosphate => 2-(alpha-Hydroxyethyl)thiamine diphosphate. Pyruvate + Thiamin diphosphate <=> 2-(alpha-Hydroxyethyl)thiamine diphosphate + CO2 (R00014, EC 2.2.1.6). Catalysed by acetolactate synthase I/II/III large subunit: ilvB; acetolactate synthase I/III small subunit: MchiMG62_12080.
(2) 2-(alpha-Hydroxyethyl)thiamine diphosphate + Enzyme N6-(lipoyl)lysine => [Dihydrolipoyllysine-residue acetyltransferase] S-acetyldihydrolipoyllysine + Thiamin diphosphate. Reaction R03270.
(3) [Dihydrolipoyllysine-residue acetyltransferase] S-acetyldihydrolipoyllysine => Acetyl-CoA + Enzyme N6-(dihydrolipoyl)lysine. Reaction R02569.
* Alternative to steps 1-3: Pyruvate <=> Acetyl-CoA. Pyruvate + CoA + NAD+ <=> Acetyl-CoA + CO2 + NADH + H+ (R00209, EC 1.2.1.104). Catalysed by dihydrolipoyl dehydrogenase: MchiMG62_06140. Alternatively: Reaction R01196 (MchiMG62_00510, porA, MchiMG62_00500, MchiMG62_08330, MchiMG62_00530, MchiMG62_08310, MchiMG62_00520, MchiMG62_08300, MchiMG62_09750, MchiMG62_23420, MchiMG62_09740, MchiMG62_23430), as in step 1 of module M00620.
(4) Enzyme N6-(dihydrolipoyl)lysine <=> Enzyme N6-(lipoyl)lysine. Enzyme N6-(dihydrolipoyl)lysine + NAD+ <=> Enzyme N6-(lipoyl)lysine + NADH + H+ (R07618, EC 1.8.1.4). Catalysed by dihydrolipoyl dehydrogenase: MchiMG62_06140.

Arginine biosynthesis, ornithine => arginine (module M00844, complete in this genome):
(1) Carbamoyl phosphate + L-Ornithine <=> L-Citrulline. Carbamoyl phosphate + L-Ornithine <=> Orthophosphate + L-Citrulline (R01398, EC 2.1.3.3). Catalysed by ornithine carbamoyltransferase: argF (MchiMG62_11230).
(2) L-Citrulline + L-Aspartate <=> N-(L-Arginino)succinate. ATP + L-Citrulline + L-Aspartate <=> AMP + Diphosphate + N-(L-Arginino)succinate (R01954, EC 6.3.4.5). Catalysed by argininosuccinate synthase: MchiMG62_11190.
(3) N-(L-Arginino)succinate <=> L-Arginine + Fumarate. N-(L-Arginino)succinate <=> Fumarate + L-Arginine (R01086, EC 4.3.2.1). Catalysed by argininosuccinate lyase: argH (MchiMG62_09860).

GDP-D-Rha biosynthesis, GDP-Man => GDP-D-Rha (module M01018, complete in this genome):
(1) GDP-mannose <=> GDP-4-dehydro-6-deoxy-D-mannose. Reaction R00888 (gmd), as in step 4 of module M01006.
(2) GDP-4-dehydro-6-deoxy-D-mannose <=> GDP-6-deoxy-D-mannose. GDP-6-deoxy-D-mannose + NAD+ <=> GDP-4-dehydro-6-deoxy-D-mannose + NADH + H+ (R03397, EC 1.1.1.281). Catalysed by GDP-4-dehydro-6-deoxy-D-mannose reductase: MchiMG62_18220. Alternatively: GDP-6-deoxy-D-mannose + NADP+ <=> GDP-4-dehydro-6-deoxy-D-mannose + NADPH + H+ (R03399, EC 1.1.1.281). Catalysed by GDP-4-dehydro-6-deoxy-D-mannose reductase: MchiMG62_18220.

Cysteine biosynthesis, serine => cysteine (module M00021, complete in this genome):
(1) L-Serine <=> O-Acetyl-L-serine. L-Serine + Acetyl-CoA <=> O-Acetyl-L-serine + CoA (R00586, EC 2.3.1.30). Catalysed by serine O-acetyltransferase: cysE (MchiMG62_15350).
(2) O-Acetyl-L-serine + Hydrogen sulfide <=> L-Cysteine. O-Acetyl-L-serine + Hydrogen sulfide <=> L-Cysteine + Acetate (R00897, EC 2.5.1.47). Catalysed by cysteine synthase: cysK (MchiMG62_15360).

Heme biosynthesis, archaea, siroheme => heme (module M00847, complete in this genome):
(1) Siroheme <=> 12,18-Didecarboxysiroheme. Siroheme <=> 12,18-Didecarboxysiroheme + 2 CO2 (R12000, EC 4.1.1.111). Catalysed by siroheme decarboxylase: MchiMG62_13790, MchiMG62_13800.
(2) 12,18-Didecarboxysiroheme <=> Fe-coproporphyrin III. Reaction R12001.
(3) Fe-coproporphyrin III <=> Heme. Fe-coproporphyrin III + 2 S-Adenosyl-L-methionine <=> Heme + 2 CO2 + 2 5'-Deoxyadenosine + 2 L-Methionine (R12002, EC 1.3.98.6). Catalysed by AdoMet-dependent heme synthase: MchiMG62_13780.

UDP-ManNAcA biosynthesis, UDP-GlcNAc => UDP-ManNAcA (module M01014, complete in this genome):
(1) UDP-N-acetyl-alpha-D-glucosamine <=> UDP-N-acetyl-D-mannosamine (R00420, EC 5.1.3.14). Catalysed by UDP-N-acetylglucosamine 2-epimerase (non-hydrolysing): MchiMG62_00370, MchiMG62_16590.
(2) UDP-N-acetyl-D-mannosamine <=> UDP-N-acetyl-D-mannosaminouronate. UDP-N-acetyl-D-mannosamine + 2 NAD+ + H2O <=> UDP-N-acetyl-D-mannosaminouronate + 2 NADH + 2 H+ (R03317, EC 1.1.1.336). Catalysed by UDP-N-acetyl-D-mannosaminuronic acid dehydrogenase: MchiMG62_00380, MchiMG62_18090.

Cobalamin biosynthesis, anaerobic, uroporphyrinogen III => sirohydrochlorin => cobyrinate a,c-diamide (module M00924, partly present):
(1) Uroporphyrinogen III <=> Precorrin 2. 2 S-Adenosyl-L-methionine + Uroporphyrinogen III <=> 2 S-Adenosyl-L-homocysteine + Precorrin 2 (R03194, EC 2.1.1.107). Catalysed by uroporphyrin-III C-methyltransferase: cobA (MchiMG62_11090).
(2) Precorrin 2 <=> Sirohydrochlorin. Precorrin 2 + NAD+ <=> Sirohydrochlorin + NADH + H+ (R03947, EC 1.3.1.76). Catalysed by precorrin-2 dehydrogenase: MchiMG62_11040.
(3) Sirohydrochlorin <=> Cobalt-sirohydrochlorin. Sirohydrochlorin + Cobalt ion <=> Cobalt-sirohydrochlorin + 2 H+ (R05807, EC 4.99.1.3). Catalysed by sirohydrochlorin cobalto/nickelchelatase: MchiMG62_19330.
(4) Cobalt-sirohydrochlorin <=> Cobalt-factor III. Cobalt-sirohydrochlorin + S-Adenosyl-L-methionine <=> Cobalt-factor III + S-Adenosyl-L-homocysteine (R05808, EC 2.1.1.151). Catalysed by precorrin-2/cobalt-factor-2 C20-methyltransferase: MchiMG62_06330.
(5) Cobalt-factor III <=> Cobalt-precorrin 4. S-Adenosyl-L-methionine + Cobalt-factor III + Reduced acceptor <=> S-Adenosyl-L-homocysteine + Cobalt-precorrin 4 + Acceptor (R11580, EC 2.1.1.272). Catalysed by precorrin-3B C17-methyltransferase / cobalt-factor III methyltransferase: cobJ (MchiMG62_06360).
(6) Cobalt-precorrin 4 <=> Cobalt-precorrin 5A. Cobalt-precorrin 4 + S-Adenosyl-L-methionine <=> Cobalt-precorrin 5A + S-Adenosyl-L-homocysteine (R05810, EC 2.1.1.271). Catalysed by precorrin-4/cobalt-precorrin-4 C11-methyltransferase: MchiMG62_06340.
(7) Cobalt-precorrin 5A <=> Cobalt-precorrin 5B. Cobalt-precorrin 5A + H2O <=> Cobalt-precorrin 5B + Acetaldehyde (R07772, EC 3.7.1.12). Catalysed by cobalt-precorrin 5A hydrolase: MchiMG62_06350.
(8) Cobalt-precorrin 5B <=> Cobalt-precorrin 6. Cobalt-precorrin 5B + S-Adenosyl-L-methionine <=> Cobalt-precorrin 6 + S-Adenosyl-L-homocysteine (R07773, EC 2.1.1.195). Catalysed by cobalt-precorrin-5B (C1)-methyltransferase: MchiMG62_06380.
(9) Cobalt-precorrin 6 <=> Cobalt-dihydro-precorrin 6. Reaction R05812.
(10) Cobalt-dihydro-precorrin 6 <=> Cobalt-precorrin 7. Cobalt-dihydro-precorrin 6 + S-Adenosyl-L-methionine <=> Cobalt-precorrin 7 + S-Adenosyl-L-homocysteine + CO2 (R07774, EC 2.1.1.196). Catalysed by cobalt-precorrin-6B (C15)-methyltransferase: cbiT (MchiMG62_06320).
(11) Cobalt-precorrin 7 <=> Cobalt-precorrin 8. Cobalt-precorrin 7 + S-Adenosyl-L-methionine <=> Cobalt-precorrin 8 + S-Adenosyl-L-homocysteine (R07775, EC 2.1.1.289). Catalysed by cobalt-precorrin-7 (C5)-methyltransferase: cbiE (MchiMG62_06390).
(12) Cobalt-precorrin 8 <=> Cobyrinate (R05814, EC 5.4.99.60). Catalysed by precorrin-8X/cobalt-precorrin-8 methylmutase: MchiMG62_06370.
(13) Cobyrinate <=> Cob(II)yrinate a,c diamide. Cobyrinate + 2 L-Glutamine + 2 ATP + 2 H2O <=> Cob(II)yrinate a,c diamide + 2 L-Glutamate + 2 ADP + 2 Orthophosphate (R05815, EC 6.3.5.11). Catalysed by cobyrinic acid a,c-diamide synthase: MchiMG62_06560.

De novo purine biosynthesis, PRPP + glutamine => IMP (module M00048, partly present):
(1) 5-Phospho-alpha-D-ribose 1-diphosphate + L-Glutamine <=> 5-Phosphoribosylamine. 5-Phosphoribosylamine + Diphosphate + L-Glutamate <=> L-Glutamine + 5-Phospho-alpha-D-ribose 1-diphosphate + H2O (R01072, EC 2.4.2.14). Catalysed by amidophosphoribosyltransferase: purF (MchiMG62_03540).
(2) 5-Phosphoribosylamine <=> 5'-Phosphoribosylglycinamide. ATP + 5-Phosphoribosylamine + Glycine <=> ADP + Orthophosphate + 5'-Phosphoribosylglycinamide (R04144, EC 6.3.4.13). Catalysed by phosphoribosylamine---glycine ligase: MchiMG62_11240.
(3) 5'-Phosphoribosylglycinamide <=> 5'-Phosphoribosyl-N-formylglycinamide. 10-Formyltetrahydrofolate + 5'-Phosphoribosylglycinamide <=> Tetrahydrofolate + 5'-Phosphoribosyl-N-formylglycinamide (R04325, EC 2.1.2.2). Catalysed by phosphoribosylglycinamide formyltransferase 1: purN (MchiMG62_22870).
(4) 5'-Phosphoribosyl-N-formylglycinamide <=> 2-(Formamido)-N1-(5'-phosphoribosyl)acetamidine. ATP + 5'-Phosphoribosyl-N-formylglycinamide + L-Glutamine + H2O <=> ADP + Orthophosphate + 2-(Formamido)-N1-(5'-phosphoribosyl)acetamidine + L-Glutamate (R04463, EC 6.3.5.3). Catalysed by phosphoribosylformylglycinamidine synthase subunit PurQ / glutaminase: purQ (MchiMG62_17860); phosphoribosylformylglycinamidine synthase subunit PurL: MchiMG62_24840; phosphoribosylformylglycinamidine synthase subunit PurSL: purSL (MchiMG62_17850).
(5) 2-(Formamido)-N1-(5'-phosphoribosyl)acetamidine <=> Aminoimidazole ribotide. ATP + 2-(Formamido)-N1-(5'-phosphoribosyl)acetamidine <=> ADP + Orthophosphate + Aminoimidazole ribotide (R04208, EC 6.3.3.1). Catalysed by phosphoribosylformylglycinamidine cyclo-ligase: MchiMG62_03490.
(6) Aminoimidazole ribotide <=> 5-Carboxyamino-1-(5-phospho-D-ribosyl)imidazole. Reaction R07404.
(7) 5-Carboxyamino-1-(5-phospho-D-ribosyl)imidazole <=> 1-(5-Phospho-D-ribosyl)-5-amino-4-imidazolecarboxylate (R07405, EC 5.4.99.18). Catalysed by 5-(carboxyamino)imidazole ribonucleotide mutase: MchiMG62_02460.
(8) 1-(5-Phospho-D-ribosyl)-5-amino-4-imidazolecarboxylate <=> 1-(5'-Phosphoribosyl)-5-amino-4-(N-succinocarboxamide)-imidazole. ATP + 1-(5-Phospho-D-ribosyl)-5-amino-4-imidazolecarboxylate + L-Aspartate <=> ADP + Orthophosphate + 1-(5'-Phosphoribosyl)-5-amino-4-(N-succinocarboxamide)-imidazole (R04591, EC 6.3.2.6). Catalysed by phosphoribosylaminoimidazole-succinocarboxamide synthase: MchiMG62_21420.
(9) 1-(5'-Phosphoribosyl)-5-amino-4-(N-succinocarboxamide)-imidazole <=> 1-(5'-Phosphoribosyl)-5-amino-4-imidazolecarboxamide. 1-(5'-Phosphoribosyl)-5-amino-4-(N-succinocarboxamide)-imidazole <=> Fumarate + 1-(5'-Phosphoribosyl)-5-amino-4-imidazolecarboxamide (R04559, EC 4.3.2.2). Catalysed by adenylosuccinate lyase: MchiMG62_09050.
(10) 1-(5'-Phosphoribosyl)-5-amino-4-imidazolecarboxamide <=> 1-(5'-Phosphoribosyl)-5-formamido-4-imidazolecarboxamide. 10-Formyltetrahydrofolate + 1-(5'-Phosphoribosyl)-5-amino-4-imidazolecarboxamide <=> Tetrahydrofolate + 1-(5'-Phosphoribosyl)-5-formamido-4-imidazolecarboxamide (R04560, EC 2.1.2.3). Catalysed by phosphoribosylaminoimidazolecarboxamide formyltransferase / IMP cyclohydrolase: purH (MchiMG62_11990).
(11) 1-(5'-Phosphoribosyl)-5-formamido-4-imidazolecarboxamide <=> IMP. IMP + H2O <=> 1-(5'-Phosphoribosyl)-5-formamido-4-imidazolecarboxamide (R01127, EC 3.5.4.10). Catalysed by phosphoribosylaminoimidazolecarboxamide formyltransferase / IMP cyclohydrolase: purH.

Histidine biosynthesis, PRPP => histidine (module M00026, partly present):
(1) 5-Phospho-alpha-D-ribose 1-diphosphate <=> 1-(5-Phospho-D-ribosyl)-ATP. 1-(5-Phospho-D-ribosyl)-ATP + Diphosphate <=> ATP + 5-Phospho-alpha-D-ribose 1-diphosphate (R01071, EC 2.4.2.17). Catalysed by ATP phosphoribosyltransferase: hisG (MchiMG62_01000), MchiMG62_09680.
(2) 1-(5-Phospho-D-ribosyl)-ATP <=> Phosphoribosyl-AMP. 1-(5-Phospho-D-ribosyl)-ATP + H2O <=> Phosphoribosyl-AMP + Diphosphate (R04035, EC 3.6.1.31). Catalysed by phosphoribosyl-ATP pyrophosphohydrolase: hisE (MchiMG62_20380).
(3) Phosphoribosyl-AMP <=> 5-(5-Phospho-D-ribosylaminoformimino)-1-(5-phosphoribosyl)-imidazole-4-carboxamide. Phosphoribosyl-AMP + H2O <=> 5-(5-Phospho-D-ribosylaminoformimino)-1-(5-phosphoribosyl)-imidazole-4-carboxamide (R04037, EC 3.5.4.19). Catalysed by phosphoribosyl-AMP cyclohydrolase: MchiMG62_23140.
(4) 5-(5-Phospho-D-ribosylaminoformimino)-1-(5-phosphoribosyl)-imidazole-4-carboxamide <=> N-(5'-Phospho-D-1'-ribulosylformimino)-5-amino-1-(5''-phospho-D-ribosyl)-4-imidazolecarboxamide (R04640, EC 5.3.1.16). Catalysed by phosphoribosylformimino-5-aminoimidazole carboxamide ribotide isomerase: MchiMG62_09670, MchiMG62_18820.
(5) N-(5'-Phospho-D-1'-ribulosylformimino)-5-amino-1-(5''-phospho-D-ribosyl)-4-imidazolecarboxamide <=> D-erythro-1-(Imidazol-4-yl)glycerol 3-phosphate. N-(5'-Phospho-D-1'-ribulosylformimino)-5-amino-1-(5''-phospho-D-ribosyl)-4-imidazolecarboxamide + L-Glutamine <=> D-erythro-1-(Imidazol-4-yl)glycerol 3-phosphate + 1-(5'-Phosphoribosyl)-5-amino-4-imidazolecarboxamide + L-Glutamate (R04558, EC 4.3.2.10). Catalysed by imidazole glycerol-phosphate synthase subunit HisF: MchiMG62_07760; imidazole glycerol-phosphate synthase subunit HisH: hisH (MchiMG62_13160).
(6) D-erythro-1-(Imidazol-4-yl)glycerol 3-phosphate <=> 3-(Imidazol-4-yl)-2-oxopropyl phosphate. D-erythro-1-(Imidazol-4-yl)glycerol 3-phosphate <=> 3-(Imidazol-4-yl)-2-oxopropyl phosphate + H2O (R03457, EC 4.2.1.19). Catalysed by imidazoleglycerol-phosphate dehydratase: MchiMG62_09660.
(7) 3-(Imidazol-4-yl)-2-oxopropyl phosphate <=> L-Histidinol phosphate. L-Histidinol phosphate + 2-Oxoglutarate <=> 3-(Imidazol-4-yl)-2-oxopropyl phosphate + L-Glutamate (R03243, EC 2.6.1.9). Catalysed by histidinol-phosphate aminotransferase: MchiMG62_22010.
(8) L-Histidinol phosphate <=> L-Histidinol. Reaction R03013.
(9) L-Histidinol <=> L-Histidinal. L-Histidinol + NAD+ <=> L-Histidinal + NADH + H+ (R03012, EC 1.1.1.23). Catalysed by histidinol dehydrogenase: hisD (MchiMG62_21760).
(10) L-Histidinal <=> L-Histidine. L-Histidinal + H2O + NAD+ <=> L-Histidine + NADH + H+ (R01163, EC 1.1.1.23). Catalysed by histidinol dehydrogenase: hisD.

Lysine biosynthesis, succinyl-DAP pathway, aspartate => lysine (module M00016, partly present):
(1) L-Aspartate <=> 4-Phospho-L-aspartate. Reaction R00480 (MchiMG62_03480), as in step 1 of module M00527.
(2) 4-Phospho-L-aspartate <=> L-Aspartate 4-semialdehyde. Reaction R02291 (asd), as in step 2 of module M00527.
(3) L-Aspartate 4-semialdehyde <=> (2S,4S)-4-Hydroxy-2,3,4,5-tetrahydrodipicolinate. Reaction R10147 (MchiMG62_16460), as in step 3 of module M00527.
(4) (2S,4S)-4-Hydroxy-2,3,4,5-tetrahydrodipicolinate <=> 2,3,4,5-Tetrahydrodipicolinate. Reaction R04198 (MchiMG62_16450), as in step 4 of module M00527. Alternatively: Reaction R04199 (MchiMG62_16450), as in step 4 of module M00527.
(5) 2,3,4,5-Tetrahydrodipicolinate <=> N-Succinyl-2-L-amino-6-oxoheptanedioate. Reaction R04365.
(6) N-Succinyl-2-L-amino-6-oxoheptanedioate <=> N-Succinyl-LL-2,6-diaminoheptanedioate. N-Succinyl-LL-2,6-diaminoheptanedioate + 2-Oxoglutarate <=> N-Succinyl-2-L-amino-6-oxoheptanedioate + L-Glutamate (R04475, EC 2.6.1.17). Catalysed by acetylornithine/N-succinyldiaminopimelate aminotransferase: MchiMG62_22000.
(7) N-Succinyl-LL-2,6-diaminoheptanedioate <=> LL-2,6-Diaminoheptanedioate. N-Succinyl-LL-2,6-diaminoheptanedioate + H2O <=> Succinate + LL-2,6-Diaminoheptanedioate (R02734, EC 3.5.1.18). Catalysed by succinyl-diaminopimelate desuccinylase: MchiMG62_16560.
(8) LL-2,6-Diaminoheptanedioate <=> meso-2,6-Diaminoheptanedioate. Reaction R02735 (MchiMG62_24800), as in step 6 of module M00527.
(9) meso-2,6-Diaminoheptanedioate <=> L-Lysine. Reaction R00451 (MchiMG62_22150), as in step 7 of module M00527.
